One subsystem of AGORA2 Staphylococcus aureus subsp aureus IS 55, a genome-scale metabolic model of Staphylococcus aureus subsp aureus IS 55, version 2.01: 18 reactions and 3 genes.

reaction | equation | compartment | EC | gene rule | PMID
Hydrolysis of L-alanyl-L-aspartate | L-alanyl-L-aspartate + H2O <-> L-alanine + L-aspartate | cytosol | 3.4.11.23 | IS55_2509 or IS55_1541 or IS55_0325 | -
Hydrolysis of L-alanyl-L-glutamine | L-alanyl-L-glutamine + H2O <-> L-alanine + L-glutamine | cytosol | 3.4.11.23 | IS55_2509 or IS55_1541 or IS55_0325 | -
Hydrolysis of L-alanyl-L-glutamate | L-alanyl-L-glutamate + H2O <-> L-alanine + L-glutamate | cytosol | 3.4.11.23 | IS55_2509 or IS55_1541 or IS55_0325 | -
Hydrolysis of L-alanylglycine | L-alanylglycine + H2O <-> L-alanine + Glycine | cytosol | 3.4.11.23 | IS55_2509 or IS55_1541 or IS55_0325 | -
Hydrolysis of L-alanyl-L-histidine | L-alanyl-L-histidine + H2O <-> L-alanine + L-histidine | cytosol | 3.4.11.23 | IS55_2509 or IS55_1541 or IS55_0325 | -
Hydrolysis of L-alanyl-L-leucine | L-alanyl-L-leucine + H2O <-> L-alanine + L-leucine | cytosol | 3.4.11.23 | IS55_2509 or IS55_1541 or IS55_0325 | -
Hydrolysis of L-alanyl-L-threonine | L-alanyl-L-threonine + H2O <-> L-alanine + L-threonine | cytosol | 3.4.11.23 | IS55_2509 or IS55_1541 or IS55_0325 | -
Hydrolysis of L-methionyl-L-alanine | H2O + L-methionyl-L-alanine <-> L-alanine + L-methionine | cytosol | 3.4.11.23 | IS55_2509 or IS55_1541 or IS55_0325 | -
Hydrolysis of Glycyl-L-methionine | Glycyl-L-methionine + H2O <-> Glycine + L-methionine | cytosol | 3.4.11.23 | IS55_2509 or IS55_1541 or IS55_0325 | -
Hydrolysis of Glycyl-L-asparagine | Glycyl-L-asparagine + H2O <-> L-asparagine + Glycine | cytosol | 3.4.11.23 | IS55_2509 or IS55_1541 or IS55_0325 | -
Hydrolysis of Glycyl-L-aspartate | Glycyl-L-aspartate + H2O <-> L-aspartate + Glycine | cytosol | 3.4.11.23 | IS55_2509 or IS55_1541 or IS55_0325 | -
Hydrolysis of Glycyl-L-glutamine | Glycyl-L-glutamine + H2O <-> L-glutamine + Glycine | cytosol | 3.4.11.23 | IS55_2509 or IS55_1541 or IS55_0325 | -
Hydrolysis of Glycyl-L-glutamate | Glycyl-L-glutamate + H2O <-> L-glutamate + Glycine | cytosol | 3.4.11.23 | IS55_2509 or IS55_1541 or IS55_0325 | -
Hydrolysis of Glycylleucine | Glycylleucine + H2O <-> Glycine + L-leucine | cytosol | 3.4.11.2 | IS55_2509 or IS55_1541 or IS55_0325 | -
Hydrolysis of Glycylphenylalanine | Glycylphenylalanine + H2O <-> Glycine + L-phenylalanine | cytosol | 3.4.11.2 | IS55_2509 or IS55_1541 or IS55_0325 | -
Hydrolysis of Prolylglycine | Glycylproline + H2O <-> Glycine + L-proline | cytosol | 3.4.13.18 | IS55_2509 or IS55_1541 or IS55_0325 | -
Hydrolysis of Glycyl-L-tyrosine | Glycyl-L-tyrosine + H2O <-> Glycine + L-tyrosine | cytosol | 3.4.11.23 | IS55_2509 or IS55_1541 or IS55_0325 | -
Gly-Cys aminopeptidase | Gly-Cys + H2O -> L-cysteine + Glycine | cytosol | - | IS55_2509 or IS55_1541 or IS55_0325 | -

Genes: IS55_2509, IS55_1541, IS55_0325

Subsystem: Peptide metabolism